Galactose metabolism in Aeromonas caviae Ae398
Subsystem of AGORA2 Aeromonas caviae Ae398, a genome-scale metabolic model of Aeromonas caviae Ae398, version 2.01. It holds 7 reactions and 9 genes.

1. 2-dehydro-3-deoxy-6-phosphogalactonate aldolase (DDPGALA), EC 4.1.2.21
   2-Dehydro-3-deoxy-D-galactonate 6-phosphate ⇌ Glyceraldehyde 3-phosphate + Pyruvate  (cytosol)
   Genes: g.3542.peg.2278
   MetaNetX MNXR55208

2. galactose-6-phosphate isomerase (GAL6PI), EC 5.3.1.26
   6-Phospho-D-galactose ⇌ D-Tagatose 6-phosphate  (cytosol)
   Genes: g.3542.peg.1316
   MetaNetX MNXR55526

3. UTP-Glucose-1-Phosphate Uridylyltransferase (GALU), EC 2.7.7.9
   D-Glucose 1-phosphate + proton + UTP ⇌ Diphosphate + UDPglucose  (cytosol)
   Genes: g.3542.peg.2883
   MetaNetX MNXR69105

4. UDPglucose 4-Epimerase (UDPG4E), EC 5.1.3.2
   UDPglucose ⇌ UDP-D-galactose(2-)  (cytosol)
   Genes: g.3542.peg.391 or g.3542.peg.2551 or g.3542.peg.3151
   KEGG R00291; MetaNetX MNXR105057

5. Galactose-1-Phosphate Uridylyltransferase (GALT), EC 2.7.7.10, 2.7.7.64
   D-galactopyranose 1-phosphate + proton + UTP ⇌ Diphosphate + UDP-D-galactose(2-)  (cytosol)
   Genes: g.3542.peg.3009
   Rhea 14212; KEGG R00502; MetaNetX MNXR100014

6. b-galactosidase (LACZ), EC 3.2.1.23
   Water + Lactose → D-Galactose + D-glucose  (cytosol)
   Genes: g.3542.peg.3047 or g.3542.peg.3047
   MetaNetX MNXR93705

7. Galactokinase (GALK), EC 2.7.1.6
   ATP + D-Galactose → ADP + D-galactopyranose 1-phosphate + proton  (cytosol)
   Genes: g.3542.peg.3378
   MetaNetX MNXR32659

Genes: g.3542.peg.2278, g.3542.peg.1316, g.3542.peg.3378, g.3542.peg.3009, g.3542.peg.2883, g.3542.peg.3047, g.3542.peg.391, g.3542.peg.2551, g.3542.peg.3151